One subsystem of AGORA 1.03 Bacillus pumilus ATCC 7061, a genome-scale metabolic model of Bacillus pumilus ATCC 7061: 14 reactions and 22 genes.

1. 2-Hydroxybutyrate:NAD+ Oxidoreductase, EC 1.1.1.27
   2-Hydroxybutyrate + NAD+ <-> 2-Oxobutanoate + H+ + NADH  (cytosol)
   Genes: g.2139.peg.2097

2. Acetoacetyl Coenzyme A:Acetate Coa-Transferase, EC 6.2.1.16
   acetoacetate + ATP + CoA -> Acetoacetyl-CoA + AMP + Diphosphate  (cytosol)
   Genes: g.2139.peg.2988 or (g.2139.peg.1507 and (g.2139.peg.3114 or g.2139.peg.1507 or g.2139.peg.2026 or g.2139.peg.92 or g.2139.peg.2211 or g.2139.peg.1319 or g.2139.peg.2003 or g.2139.peg.1230 or g.2139.peg.743))

3. methylmalonyl-CoA epimerase, EC 5.1.99.1
   (R)-methylmalonyl-CoA(5-) <-> (S)-methylmalonyl-CoA(5-)  (cytosol)
   Genes: g.2139.peg.1500

4. (S)-Methylmalonyl-CoA hydrolase
   H2O + (S)-methylmalonyl-CoA(5-) -> Methylmalonate + CoA + H+  (cytosol)
   Genes: g.2139.peg.3485

5. S 2 Methyl 3 oxopropanoyl CoA pyruvate carboxyltransferase
   (S)-methylmalonyl-CoA(5-) + pyruvate <-> Oxaloacetate + Propanoyl-CoA  (cytosol)
   Genes: g.2139.peg.3034

6. Malonyl CoA pyruvate carboxytransferase
   Malonyl-CoA + pyruvate <-> Acetyl-CoA + Oxaloacetate  (cytosol)
   Genes: g.2139.peg.3034

7. 2-Methylcitrate Synthase, EC 2.3.3.5
   H2O + Oxaloacetate + Propanoyl-CoA -> 2-methylcitrate(3-) + CoA + H+  (cytosol)
   Genes: g.2139.peg.2318

8. 2-methylcitrate dehydratase, EC 4.2.1.79
   2-methylcitrate(3-) -> (Z)-but-2-ene-1,2,3-tricarboxylate + H2O  (cytosol)
   Genes: g.2139.peg.2595

9. 2-Methylisocitrate Dehydratase, EC 4.2.1.99
   (Z)-but-2-ene-1,2,3-tricarboxylate + H2O <-> (2S,3R)-3-hydroxybutane-1,2,3-tricarboxylate  (cytosol)
   Genes: g.2139.peg.265

10. methylisocitrate lyase, EC 4.1.3.30
   (2S,3R)-3-hydroxybutane-1,2,3-tricarboxylate <-> pyruvate + Succinate  (cytosol)
   Genes: g.2139.peg.2793

11. Phosphate acetyltransferase, EC 2.3.1.222, 2.3.1.8
   phosphate + Propanoyl-CoA -> CoA + Propanoyl phosphate  (cytosol)
   Genes: g.2139.peg.1955

12. Propionate kinase, EC 2.7.2.15
   ADP + Propanoyl phosphate <-> ATP + propionate  (cytosol)
   Genes: g.2139.peg.2262

13. Acetate Coenzyme A Ligase (ADP-Forming), EC 6.2.1.13
   ATP + CoA + propionate -> ADP + phosphate + Propanoyl-CoA  (cytosol)
   Genes: g.2139.peg.3375 and unknown gene

14. 3-Oxopropanoate:NADP+ oxidoreductase (decarboxylating, CoA-acetylating)
   CoA + 3-oxopropanoate + NADP+ <-> H+ + Malonyl-CoA + NADPH  (cytosol)
   Genes: g.2139.peg.1802

Genes: g.2139.peg.2097, g.2139.peg.2988, g.2139.peg.1507, g.2139.peg.3114, g.2139.peg.2026, g.2139.peg.92, g.2139.peg.2211, g.2139.peg.1319, g.2139.peg.2003, g.2139.peg.1230, g.2139.peg.743, g.2139.peg.3375, g.2139.peg.3034, g.2139.peg.2595, g.2139.peg.2793, g.2139.peg.2318, g.2139.peg.265, g.2139.peg.3485, g.2139.peg.1500, g.2139.peg.1802, g.2139.peg.2262, g.2139.peg.1955

Subsystem: Propanoate metabolism